One subsystem of iCHO_K1_published (KontoravdiLab/Bilevel-strain-design), a genome-scale metabolic model of an organism or community that the file does not name: 21 reactions and 16 genes.

- Estrone cytosol + H+ + NADPH(-4) → Estradiol c + NADP(-3) in the endoplasmic reticulum. testicular 17-beta-hydroxysteroid dehydrogenase (EC 1.1.1.51, 1.1.1.62), encoded by 100767580.
- Estradiol c + UDP-alpha-D-glucuronate(3-) → 17beta-estradiol 3-glucosiduronic acid + UDP in the endoplasmic reticulum. UDP-glucuronosyltransferase 1-10 precursor, microsomal (EC 2.4.1.17), encoded by 100755423 or 100762963.
- NAD(1-) + pregnenolone → H+ + NADH(2-) + progesterone in the endoplasmic reticulum. 3 beta-hydroxysteroid dehydrogenase/delta 5-->4-isomerase type I (EC 5.3.3.1), encoded by 100772588 or 100770922.
- 3beta-hydroxyandrost-5-en-17-one + NAD(1-) → androst-4-ene-3,17-dione + H+ + NADH(2-) in the endoplasmic reticulum. 3 beta-hydroxysteroid dehydrogenase/delta 5-->4-isomerase type I (EC 5.3.3.1), encoded by 100772588 or 100770922.
- androst-4-ene-3,17-dione + H+ + NADPH(-4) → 5alpha-androstane-3,17-dione + NADP(-3) in the endoplasmic reticulum. 3-oxo-5-alpha-steroid 4-dehydrogenase (EC 1.3.1.22), encoded by 100761447 or 100766917.
- 17alpha-hydroxypregnenolone + NAD(1-) → 17alpha-hydroxyprogesterone + H+ + NADH(2-) in the endoplasmic reticulum. 3 beta-hydroxysteroid dehydrogenase/delta 5-->4-isomerase type I (EC 5.3.3.1), encoded by 100772588 or 100770922.
- cholesterol + H+ + NADPH(-4) + 2 O2 → 4-methylpentanal + 2 H2O + NADP(-3) + pregnenolone in the mitochondria. Cytochrome P450 11A1, mitochondrial [Precursor], encoded by 100752606 and 100773278 and 100751853.
- 11-deoxycorticosterone + H+ + NADPH(-4) + O2 → corticosterone + H2O + NADP(-3) in the mitochondria. Steroid 11-beta-hydroxylase, encoded by 100768882 and 100773278.
- 11-deoxycortisol + H+ + NADPH(-4) + O2 → cortisol + H2O + NADP(-3) in the mitochondria. Steroid 11-beta-hydroxylase (EC 1.14.15.4), encoded by 100768882 and 100773278.
- 11-deoxycorticosterone + H+ + NADPH(-4) + 2 O2 → aldosterone + 2 H2O + NADP(-3) in the mitochondria. Steroid 11-beta-hydroxylase, encoded by 100768882 and 100773278.
- H+ + NADPH(-4) + testosterone → 17beta-hydroxy-5alpha-androstan-3-one + NADP(-3) in the endoplasmic reticulum. 3-oxo-5-alpha-steroid 4-dehydrogenase (EC 1.3.1.3), encoded by 100761447 or 100766917.
- estrone 3-sulfate(1-) + H2O → Estrone cytosol + H+ + sulfate in the cytosol. Steryl-sulfatase (EC 3.1.6.2), no gene assigned.
- Estrone cytosol + H+ + NADPH(-4) ⇌ Estradiol c + NADP(-3) in the cytosol. testicular 17-beta-hydroxysteroid dehydrogenase (EC 1.1.1.51, 1.1.1.62), encoded by 100750866 or 100766230.
- cholesterol sulfate + H2O → cholesterol + H+ + sulfate in the cytosol. Steryl-sulfatase (EC 3.1.6.2), no gene assigned.
- Estrone cytosol + UDP-alpha-D-glucuronate(3-) → estrone 3-glucosiduronic acid + UDP in the endoplasmic reticulum. UDP-glucuronosyltransferase 1-10 precursor, microsomal (EC 2.4.1.17), encoded by 100755423.
- bilirubin(2-) + 2 UDP-alpha-D-glucuronate(3-) → bis(beta-glucosyluronate)bilirubin + 2 UDP in the endoplasmic reticulum. UDP-glucuronosyltransferase 1-10 precursor, microsomal (EC 2.4.1.95), no gene assigned.
- testosterone + UDP-alpha-D-glucuronate(3-) → testosterone 3-glucosiduronic acid + UDP in the endoplasmic reticulum. UDP-glucuronosyltransferase 1-10 precursor, microsomal (EC 2.4.1.17), encoded by 100755423 or 100762380 or 100750340 or 100763538.
- 3beta-hydroxyandrost-5-en-17-one + 3'-Phosphoadenosine 5'-phosphosulfate; (2R,3S,4R,5R)-5-(6-amino-9H-purin-9-yl)-4-hydroxy-2-({[(sulfonatooxy)phosphinato]oxy}methyl)oxolan-3-yl phosphate → 3beta-hydroxyandrost-5-en-17-one 3-sulfate(1-) + H+ + adenosine 3',5'-bismonophosphate(4-) in the cytosol. Dehydroepiandrosterone sulfotransferase (EC 2.8.2.15, 2.8.2.2), no gene assigned.
- 3beta-hydroxyandrost-5-en-17-one 3-sulfate(1-) + H2O → 3beta-hydroxyandrost-5-en-17-one + H+ + sulfate in the cytosol. Steryl-sulfatase (EC 3.1.6.2), no gene assigned.
- 3'-Phosphoadenosine 5'-phosphosulfate; (2R,3S,4R,5R)-5-(6-amino-9H-purin-9-yl)-4-hydroxy-2-({[(sulfonatooxy)phosphinato]oxy}methyl)oxolan-3-yl phosphate + pregnenolone → H+ + adenosine 3',5'-bismonophosphate(4-) + pregnenolone sulfate in the cytosol. steroid sulfotransferase (EC 2.8.2.2), no gene assigned.
- H2O + pregnenolone sulfate → H+ + pregnenolone + sulfate in the cytosol. Steryl-sulfatase (EC 3.1.6.2), no gene assigned.

Genes: 100767580, 100772588, 100770922, 100752606, 100773278, 100751853, 100768882, 100761447, 100766917, 100755423, 100762380, 100750340, 100763538, 100762963, 100750866, 100766230

Subsystem: STEROID METABOLISM